# Biosynthesis of secondary metabolites - Micropterus salmoides (largemouth bass) (part 1 of 3)
KEGG pathway msam01110
Organism: Micropterus salmoides (largemouth bass) (Eukaryotes > Animals > Fishes > other Teleostei)
The steps and any description are KEGG's general ones. This genome's genes are matched to them by orthology.
Class: Pathway map

## Heme biosynthesis, animals and fungi, glycine => heme (module M00868, complete in this genome)
Step 1: Glycine <=> 5-Aminolevulinate. Succinyl-CoA + Glycine <=> 5-Aminolevulinate + CoA + CO2 (R00830, EC 2.3.1.37). Catalysed by 5-aminolevulinate synthase: alas1 (119886305), 119905566, alas2 (119905987).
Step 2: 5-Aminolevulinate <=> Porphobilinogen. 2 5-Aminolevulinate <=> Porphobilinogen + 2 H2O (R00036, EC 4.2.1.24). Catalysed by porphobilinogen synthase: alad (119914742).
Step 3: Porphobilinogen <=> Hydroxymethylbilane. 4 Porphobilinogen + H2O <=> Hydroxymethylbilane + 4 Ammonia (R00084, EC 2.5.1.61). Catalysed by hydroxymethylbilane synthase: 119882645.
Step 4: Hydroxymethylbilane <=> Uroporphyrinogen III. Hydroxymethylbilane <=> Uroporphyrinogen III + H2O (R03165, EC 4.2.1.75). Catalysed by uroporphyrinogen-III synthase: uros (119916302).
Step 5: Uroporphyrinogen III <=> Coproporphyrinogen III. Uroporphyrinogen III <=> Coproporphyrinogen III + 4 CO2 (R03197, EC 4.1.1.37). Catalysed by uroporphyrinogen decarboxylase: urod (119902530).
Step 6: Coproporphyrinogen III <=> Protoporphyrinogen IX. Coproporphyrinogen III + Oxygen <=> Protoporphyrinogen IX + 2 CO2 + 2 H2O (R03220, EC 1.3.3.3). Catalysed by coproporphyrinogen III oxidase: cpox (119900666).
Step 7: Protoporphyrinogen IX <=> Protoporphyrin. Protoporphyrinogen IX + 3 Oxygen <=> Protoporphyrin + 3 Hydrogen peroxide (R03222, EC 1.3.3.4). Catalysed by protoporphyrinogen/coproporphyrinogen III oxidase: ppox (119896907).
Step 8: Protoporphyrin <=> Heme. Protoporphyrin + Fe2+ <=> Heme + 2 H+ (R00310, EC 4.98.1.1). Catalysed by protoporphyrin/coproporphyrin ferrochelatase: fech (119914050).

## C5 isoprenoid biosynthesis, mevalonate pathway (module M00095, complete in this genome)
Step 1: Acetyl-CoA <=> Acetoacetyl-CoA. 2 Acetyl-CoA <=> CoA + Acetoacetyl-CoA (R00238, EC 2.3.1.16, 2.3.1.9). Catalysed by acetyl-CoA C-acetyltransferase: 119884720, acat1 (119895204), acat2 (119908767); acetyl-CoA acyltransferase 2: acaa2 (119891199); acetyl-CoA acyltransferase: hadhb (119908988); acetyl-CoA acyltransferase 1: acaa1 (119914908).
Step 2: Acetoacetyl-CoA + Acetyl-CoA <=> (S)-3-Hydroxy-3-methylglutaryl-CoA. (S)-3-Hydroxy-3-methylglutaryl-CoA + CoA <=> Acetyl-CoA + H2O + Acetoacetyl-CoA (R01978, EC 2.3.3.10). Catalysed by hydroxymethylglutaryl-CoA synthase: hmgcs1 (119914144).
Step 3: (S)-3-Hydroxy-3-methylglutaryl-CoA <=> (R)-Mevalonate. (R)-Mevalonate + CoA + 2 NADP+ <=> (S)-3-Hydroxy-3-methylglutaryl-CoA + 2 NADPH + 2 H+ (R02082, EC 1.1.1.34). Catalysed by hydroxymethylglutaryl-CoA reductase (NADPH): hmgcra (119891223), 119914994.
Step 4: (R)-Mevalonate <=> (R)-5-Phosphomevalonate. ATP + (R)-Mevalonate <=> ADP + (R)-5-Phosphomevalonate (R02245, EC 2.7.1.36). Catalysed by mevalonate kinase: mvk (119892310).
Step 5: (R)-5-Phosphomevalonate <=> (R)-5-Diphosphomevalonate. ATP + (R)-5-Phosphomevalonate <=> ADP + (R)-5-Diphosphomevalonate (R03245, EC 2.7.4.2). Catalysed by phosphomevalonate kinase: 119884271, 119892987.
Step 6: (R)-5-Diphosphomevalonate <=> Isopentenyl diphosphate. ATP + (R)-5-Diphosphomevalonate <=> ADP + Orthophosphate + Isopentenyl diphosphate + CO2 (R01121, EC 4.1.1.33). Catalysed by diphosphomevalonate decarboxylase: mvda (119891033).
Step 7: Isopentenyl diphosphate <=> Dimethylallyl diphosphate (R01123, EC 5.3.3.2). Catalysed by isopentenyl-diphosphate Delta-isomerase: idi1 (119906858).

## C10-C20 isoprenoid biosynthesis, non-plant eukaryotes (module M00367, complete in this genome)
Step 1: Dimethylallyl diphosphate + Isopentenyl diphosphate <=> Geranyl diphosphate. Dimethylallyl diphosphate + Isopentenyl diphosphate <=> Diphosphate + Geranyl diphosphate (R01658, EC 2.5.1.1). Catalysed by farnesyl diphosphate synthase: fdps (119897570); geranylgeranyl diphosphate synthase, type III: 119881840, ggps1 (119917141).
Step 2: Geranyl diphosphate + Isopentenyl diphosphate <=> trans,trans-Farnesyl diphosphate. Geranyl diphosphate + Isopentenyl diphosphate <=> Diphosphate + trans,trans-Farnesyl diphosphate (R02003, EC 2.5.1.10). Catalysed by farnesyl diphosphate synthase: fdps; geranylgeranyl diphosphate synthase, type III: 119881840, ggps1.
Step 3: trans,trans-Farnesyl diphosphate + Isopentenyl diphosphate <=> Geranylgeranyl diphosphate. trans,trans-Farnesyl diphosphate + Isopentenyl diphosphate <=> Diphosphate + Geranylgeranyl diphosphate (R02061, EC 2.5.1.29). Catalysed by geranylgeranyl diphosphate synthase, type III: 119881840, ggps1.

## Ergocalciferol biosynthesis, FPP => ergosterol/ergocalciferol (module M00102, partly present)
Step 1: trans,trans-Farnesyl diphosphate <=> Presqualene diphosphate. 2 trans,trans-Farnesyl diphosphate <=> Diphosphate + Presqualene diphosphate (R00702, EC 2.5.1.21). Catalysed by farnesyl-diphosphate farnesyltransferase: fdft1 (119908829).
Step 2: Presqualene diphosphate <=> Squalene. Presqualene diphosphate + NADPH + H+ <=> Diphosphate + Squalene + NADP+ (R02872, EC 2.5.1.21). Catalysed by farnesyl-diphosphate farnesyltransferase: fdft1.
Step 3: Squalene <=> (S)-2,3-Epoxysqualene. Squalene + Oxygen + [Reduced NADPH---hemoprotein reductase] <=> (S)-2,3-Epoxysqualene + [Oxidized NADPH---hemoprotein reductase] + H2O (R02874, EC 1.14.14.17). Catalysed by squalene monooxygenase: sqlea (119898054).
Step 4: (S)-2,3-Epoxysqualene <=> Lanosterol (R03199, EC 5.4.99.7). Catalysed by lanosterol synthase: lss (119903407), 119903566.
Step 5: Lanosterol <=> 4,4-Dimethyl-5alpha-cholesta-8,14,24-trien-3beta-ol. Lanosterol + 3 [Reduced NADPH---hemoprotein reductase] + 3 Oxygen <=> 4,4-Dimethyl-5alpha-cholesta-8,14,24-trien-3beta-ol + Formate + 3 [Oxidized NADPH---hemoprotein reductase] + 4 H2O (R05640, EC 1.14.14.154). Catalysed by sterol 14alpha-demethylase: cyp51a1 (119907680).
Step 6: 4,4-Dimethyl-5alpha-cholesta-8,14,24-trien-3beta-ol <=> 14-Demethyllanosterol. 14-Demethyllanosterol + NADP+ <=> 4,4-Dimethyl-5alpha-cholesta-8,14,24-trien-3beta-ol + NADPH + H+ (R05639, EC 1.3.1.70). Catalysed by Delta14-sterol reductase: tm7sf2 (119895395); Delta14-sterol reductase (lamin-B receptor): lbr (119908875).
Step 7: 14-Demethyllanosterol <=> 4alpha-Methylzymosterol-4-carboxylate. 14-Demethyllanosterol + 6 Ferrocytochrome b5 + 3 Oxygen + 6 H+ <=> 4alpha-Methylzymosterol-4-carboxylate + 6 Ferricytochrome b5 + 4 H2O (R07509, EC 1.14.18.9). Catalysed by methylsterol monooxygenase: msmo1 (119898812).
Step 8: 4alpha-Methylzymosterol-4-carboxylate <=> 3-Keto-4-methylzymosterol. 4alpha-Methylzymosterol-4-carboxylate + NADP+ <=> 3-Keto-4-methylzymosterol + NADPH + H+ + CO2 (R07494, EC 1.1.1.170). Catalysed by sterol-4alpha-carboxylate 3-dehydrogenase (decarboxylating): nsdhl (119888821), 119919306.
Step 9: 3-Keto-4-methylzymosterol <=> 4alpha-Methylzymosterol. 3-Keto-4-methylzymosterol + NADPH + H+ <=> 4alpha-Methylzymosterol + NADP+ (R07495, EC 1.1.1.270). Catalysed by 17beta-estradiol 17-dehydrogenase / 3beta-hydroxysteroid 3-dehydrogenase: hsd17b7 (119900960), 119902362.
Step 10: 4alpha-Methylzymosterol <=> 4alpha-Carboxy-5alpha-cholesta-8,24-dien-3beta-ol. 4alpha-Methylzymosterol + 6 Ferrocytochrome b5 + 3 Oxygen + 6 H+ <=> 4alpha-Carboxy-5alpha-cholesta-8,24-dien-3beta-ol + 6 Ferricytochrome b5 + 4 H2O (R12403, EC 1.14.18.9). Catalysed by methylsterol monooxygenase: msmo1.
Step 11: 4alpha-Carboxy-5alpha-cholesta-8,24-dien-3beta-ol <=> Zymosterone. 4alpha-Carboxy-5alpha-cholesta-8,24-dien-3beta-ol + NADP+ <=> Zymosterone + NADPH + H+ + CO2 (R12404, EC 1.1.1.170). Catalysed by sterol-4alpha-carboxylate 3-dehydrogenase (decarboxylating): nsdhl, 119919306.
Step 12: Zymosterone <=> Zymosterol. Zymosterone + NADPH + H+ <=> Zymosterol + NADP+ (R12405, EC 1.1.1.270). Catalysed by 17beta-estradiol 17-dehydrogenase / 3beta-hydroxysteroid 3-dehydrogenase: hsd17b7, 119902362.
Step 13: Zymosterol <=> Fecosterol. Reaction R04427. No gene is listed for this step.
Step 14: Fecosterol => Episterol. Reaction R07497. No gene is listed for this step.
Step 15: Episterol <=> 5-Dehydroepisterol. Episterol + 2 Ferrocytochrome b5 + Oxygen + 2 H+ <=> 5-Dehydroepisterol + 2 Ferricytochrome b5 + 2 H2O (R07491, EC 1.14.19.20). Catalysed by Delta7-sterol 5-desaturase: 119893521, 119893522, sc5d (119895819).
Step 16: 5-Dehydroepisterol <=> Ergosta-5,7,22,24(28)-tetraen-3beta-ol. Reaction R07506. No gene is listed for this step.
Step 17: Ergosta-5,7,22,24(28)-tetraen-3beta-ol <=> Ergosterol. Reaction R05641. No gene is listed for this step.
Step 18: Ergosterol => Vitamin D2. Ergosterol + hn <=> Vitamin D2 (R03677). Non-enzymatic.

## Photorespiration (module M00532, partly present)
Step 1: D-Ribulose 1,5-bisphosphate <=> 2-Phosphoglycolate + 3-Phospho-D-glycerate. Reaction R03140. No gene is listed for this step.
Step 2: 2-Phosphoglycolate <=> Glycolate. 2-Phosphoglycolate + H2O <=> Glycolate + Orthophosphate (R01334, EC 3.1.3.18). Catalysed by phosphoglycolate phosphatase: pgp (119915630).
Step 3: Glycolate + Oxygen <=> Glyoxylate + Hydrogen peroxide (R00475, EC 1.1.3.15). Catalysed by (S)-2-hydroxy-acid oxidase: 119884912, hao2 (119904490), hao1 (119918364).
Step 4: Hydrogen peroxide <=> Oxygen. 2 Hydrogen peroxide <=> Oxygen + 2 H2O (R00009, EC 1.11.1.6). Catalysed by catalase: cat (119893048).
Step 5: From the product of step 3: Glyoxylate + L-Glutamate <=> 2-Oxoglutarate + Glycine. Glycine + 2-Oxoglutarate <=> Glyoxylate + L-Glutamate (R00372, EC 2.6.1.44). Catalysed by alanine-glyoxylate transaminase / (R)-3-amino-2-methylpropionate-pyruvate transaminase: agxt2 (119914033); alanine-glyoxylate transaminase / serine-glyoxylate transaminase / serine-pyruvate transaminase: agxta (119901183), agxtb (119902108).
- Alternative to step 5: Glyoxylate => Glycine. L-Alanine + Glyoxylate <=> Pyruvate + Glycine (R00369, EC 2.6.1.44). Catalysed by alanine-glyoxylate transaminase / (R)-3-amino-2-methylpropionate-pyruvate transaminase: agxt2; alanine-glyoxylate transaminase / serine-glyoxylate transaminase / serine-pyruvate transaminase: agxta, agxtb.
Step 6: Glycine <=> L-Serine. 5,10-Methylenetetrahydrofolate + Glycine + H2O <=> Tetrahydrofolate + L-Serine (R00945, EC 2.1.2.1). Catalysed by glycine hydroxymethyltransferase: shmt1 (119885366), shmt2 (119885826), 119905685.
Step 7: L-Serine + Glyoxylate <=> Hydroxypyruvate + Glycine (R00588, EC 2.6.1.45). Catalysed by alanine-glyoxylate transaminase / serine-glyoxylate transaminase / serine-pyruvate transaminase: agxta, agxtb.
Step 8: Hydroxypyruvate <=> D-Glycerate. D-Glycerate + NAD+ <=> Hydroxypyruvate + NADH + H+ (R01388, EC 1.1.1.81). Catalysed by glyoxylate/hydroxypyruvate reductase: grhpra (119888793), grhprb (119899103). Alternatively: D-Glycerate + NADP+ <=> Hydroxypyruvate + NADPH + H+ (R01392, EC 1.1.1.79, 1.1.1.81). Catalysed by glyoxylate/hydroxypyruvate reductase: grhpra, grhprb.
Step 9: D-Glycerate <=> 3-Phospho-D-glycerate. Reaction R01514. No gene is listed for this step.
Step 10: From the product of step 7: Glycine <=> Ammonia. Glycine + Tetrahydrofolate + NAD+ <=> 5,10-Methylenetetrahydrofolate + Ammonia + CO2 + NADH + H+ (R01221, EC 1.4.1.27). Catalysed by glycine cleavage system P protein (glycine dehydrogenase): gldc (119891935); dihydrolipoyl dehydrogenase: dldh (119893559); glycine cleavage system T protein (aminomethyltransferase): amt (119905716); glycine cleavage system H protein: gcshb (119890539), 119893128.

## Ornithine-ammonia cycle (module M00978, partly present)
Step 1: Ammonia <=> L-Glutamine. ATP + L-Glutamate + Ammonia <=> ADP + Orthophosphate + L-Glutamine (R00253, EC 6.3.1.2). Catalysed by glutamine synthetase: glulb (119901221), glula (119902087), 119914463.
Step 2: L-Glutamine <=> Carbamoyl phosphate. 2 ATP + L-Glutamine + HCO3- + H2O <=> 2 ADP + Orthophosphate + L-Glutamate + Carbamoyl phosphate (R00575, EC 6.3.5.5). Catalysed by carbamoyl-phosphate synthase / aspartate carbamoyltransferase / dihydroorotase: cad (119909048).
Step 3: Carbamoyl phosphate <=> L-Citrulline. Carbamoyl phosphate + L-Ornithine <=> Orthophosphate + L-Citrulline (R01398, EC 2.1.3.3). Catalysed by ornithine carbamoyltransferase: otc (119904258).
Step 4: L-Citrulline <=> N-(L-Arginino)succinate. ATP + L-Citrulline + L-Aspartate <=> AMP + Diphosphate + N-(L-Arginino)succinate (R01954, EC 6.3.4.5). Catalysed by argininosuccinate synthase: ass1 (119914212).
Step 5: N-(L-Arginino)succinate <=> L-Arginine. N-(L-Arginino)succinate <=> Fumarate + L-Arginine (R01086, EC 4.3.2.1). Catalysed by argininosuccinate lyase: asl (119895947).
Step 6: L-Arginine <=> CO2 + Ammonia. Reaction R13308. No gene is listed for this step.

## Glyoxylate cycle (module M00012, partly present)
Step 1: Acetyl-CoA + Oxaloacetate <=> Citrate. Citrate + CoA <=> Acetyl-CoA + H2O + Oxaloacetate (R00351, EC 2.3.3.1). Catalysed by citrate synthase: cs (119905193).
Step 2: Citrate <=> cis-Aconitate. Citrate <=> cis-Aconitate + H2O (R01325, EC 4.2.1.3). Catalysed by aconitate hydratase: 119884790, aco1 (119911467), aco2 (119915762).
Step 3: cis-Aconitate <=> Isocitrate. Isocitrate <=> cis-Aconitate + H2O (R01900, EC 4.2.1.3). Catalysed by aconitate hydratase: 119884790, aco1, aco2.
Step 4: Isocitrate <=> Glyoxylate. Reaction R00479. No gene is listed for this step.
Step 5: Acetyl-CoA + Glyoxylate => (S)-Malate. Reaction R00472 or R00473 then R10612. No gene is listed for this step.
Step 6: (S)-Malate <=> Oxaloacetate. (S)-Malate + NAD+ <=> Oxaloacetate + NADH + H+ (R00342, EC 1.1.1.37). Catalysed by malate dehydrogenase: 119915315, 119915358, mdh1ab (119917046); malate dehydrogenase: mdh2 (119897930).

## Further reactions
- Obtusifoliol <=> 4alpha-Methyl-5alpha-ergosta-8,14,24(28)-trien-3beta-ol. Obtusifoliol + 3 [Reduced NADPH---hemoprotein reductase] + 3 Oxygen <=> 4alpha-Methyl-5alpha-ergosta-8,14,24(28)-trien-3beta-ol + Formate + 3 [Oxidized NADPH---hemoprotein reductase] + 4 H2O (R05731, EC 1.14.14.154). Catalysed by sterol 14alpha-demethylase: cyp51a1.
- 4alpha-Methyl-5alpha-ergosta-8,14,24(28)-trien-3beta-ol <=> 4alpha-Methylfecosterol. 4alpha-Methyl-5alpha-ergosta-8,14,24(28)-trien-3beta-ol + NADPH + H+ <=> 4alpha-Methylfecosterol + NADP+ (R07483, EC 1.3.1.70). Catalysed by Delta14-sterol reductase: tm7sf2.
- 4alpha-Methylfecosterol <=> 24-Methylenelophenol (R07484, EC 5.3.3.5). Catalysed by cholestenol Delta-isomerase: 119919289.
- Delta7-Avenasterol <=> 5-Dehydroavenasterol. Delta7-Avenasterol + 2 Ferrocytochrome b5 + Oxygen + 2 H+ <=> 5-Dehydroavenasterol + 2 Ferricytochrome b5 + 2 H2O (R07486, EC 1.14.19.20). Catalysed by Delta7-sterol 5-desaturase: 119893521, 119893522, sc5d.
- 5-Dehydroavenasterol <=> Isofucosterol (R07487, EC 1.3.1.21). Catalysed by 7-dehydrocholesterol reductase: dhcr7 (119890143).
- Isofucosterol <=> beta-Sitosterol. Isofucosterol + NADPH + H+ <=> beta-Sitosterol + NADP+ (R07488, EC 1.3.1.-). Catalysed by Delta24-sterol reductase: dhcr24 (119901038).
- 5-Dehydroepisterol <=> 24-Methylenecholesterol (R07492, EC 1.3.1.21). Catalysed by 7-dehydrocholesterol reductase: dhcr7.
- 24-Methylenecholesterol <=> Campesterol. 24-Methylenecholesterol + NADPH + H+ <=> Campesterol + NADP+ (R07493, EC 1.3.1.-). Catalysed by Delta24-sterol reductase: dhcr24.
- OPC8-CoA <=> trans-2-Enoyl-OPC8-CoA. OPC8-CoA + FAD <=> trans-2-Enoyl-OPC8-CoA + FADH2 (R07888, EC 1.3.3.6). Catalysed by acyl-CoA oxidase: 119885005, acox1 (119899315), acox3 (119911823).
- 3-Oxo-OPC8-CoA <=> OPC6-CoA. OPC6-CoA + Acetyl-CoA <=> CoA + 3-Oxo-OPC8-CoA (R07891, EC 2.3.1.16). Catalysed by acetyl-CoA acyltransferase 1: acaa1.
- OPC6-CoA <=> trans-2-Enoyl-OPC6-CoA. OPC6-CoA + FAD <=> trans-2-Enoyl-OPC6-CoA + FADH2 (R07892, EC 1.3.3.6). Catalysed by acyl-CoA oxidase: 119885005, acox1, acox3.
- 3-Oxo-OPC6-CoA <=> OPC4-CoA. OPC4-CoA + Acetyl-CoA <=> CoA + 3-Oxo-OPC6-CoA (R07895, EC 2.3.1.16). Catalysed by acetyl-CoA acyltransferase 1: acaa1.
- OPC4-CoA <=> trans-2-Enoyl-OPC4-CoA. OPC4-CoA + FAD <=> trans-2-Enoyl-OPC4-CoA + FADH2 (R07896, EC 1.3.3.6). Catalysed by acyl-CoA oxidase: 119885005, acox1, acox3.
- 3-Oxo-OPC4-CoA <=> (+)-7-Isojasmonic acid CoA. (+)-7-Isojasmonic acid CoA + Acetyl-CoA <=> CoA + 3-Oxo-OPC4-CoA (R07899, EC 2.3.1.16). Catalysed by acetyl-CoA acyltransferase 1: acaa1.
- 3-Methyl-2-oxobutanoic acid <=> L-Valine. L-Valine + 2-Oxoglutarate <=> 3-Methyl-2-oxobutanoic acid + L-Glutamate (R01214, EC 2.6.1.42). Catalysed by branched-chain amino acid aminotransferase: bcat2 (119894076), bcat1 (119918112).
- (S)-3-Methyl-2-oxopentanoic acid <=> L-Isoleucine. L-Isoleucine + 2-Oxoglutarate <=> (S)-3-Methyl-2-oxopentanoic acid + L-Glutamate (R02199, EC 2.6.1.42). Catalysed by branched-chain amino acid aminotransferase: bcat2, bcat1.
- L-Glutamate <=> L-Glutamyl-tRNA(Glu). tRNA(Glu) + L-Glutamate + ATP <=> L-Glutamyl-tRNA(Glu) + Diphosphate + AMP (R05578, EC 6.1.1.17). Catalysed by glutamyl-tRNA synthetase: ears2 (119898678); bifunctional glutamyl/prolyl-tRNA synthetase: eprs1 (119889796).
- alpha-D-Sedoheptulopyranose 7-phosphate <=> 2-epi-5-epi-Valiolone. alpha-D-Sedoheptulopyranose 7-phosphate <=> 2-epi-5-epi-Valiolone + Orthophosphate (R10937, EC 4.2.3.152). Catalysed by 2-epi-5-epi-valiolone synthase: eevs (119885942).
- Riboflavin <=> FMN. ATP + Riboflavin <=> ADP + FMN (R00549, EC 2.7.1.26). Catalysed by riboflavin kinase: rfk (119891358).
- FMN <=> FAD. ATP + FMN <=> Diphosphate + FAD (R00161, EC 2.7.7.2). Catalysed by FAD synthetase: flad1 (119897595).
- 4-Hydroxybenzoate + all-trans-Polyprenyl diphosphate <=> 4-Hydroxy-3-polyprenylbenzoate. all-trans-Polyprenyl diphosphate + 4-Hydroxybenzoate <=> 4-Hydroxy-3-polyprenylbenzoate + Diphosphate (R05000, EC 2.5.1.39). Catalysed by 4-hydroxybenzoate polyprenyltransferase: coq2 (119891931).
- 2-Methoxy-6-all-trans-polyprenyl-1,4-benzoquinol <=> 5-Methoxy-2-methyl-3-(all-trans-polyprenyl)benzene-1,4-diol. S-Adenosyl-L-methionine + 2-Methoxy-6-all-trans-polyprenyl-1,4-benzoquinol <=> S-Adenosyl-L-homocysteine + 5-Methoxy-2-methyl-3-(all-trans-polyprenyl)benzene-1,4-diol (R09737, EC 2.1.1.201). Catalysed by 2-methoxy-6-polyprenyl-1,4-benzoquinol methylase: coq5 (119891343).
- 5-Methoxy-2-methyl-3-(all-trans-polyprenyl)benzene-1,4-diol <=> 3-Demethylubiquinol. 5-Methoxy-2-methyl-3-(all-trans-polyprenyl)benzene-1,4-diol + Reduced acceptor + Oxygen <=> 3-Demethylubiquinol + Acceptor + H2O (R12067, EC 1.14.99.60). Catalysed by 3-demethoxyubiquinol 3-hydroxylase: coq7 (119899615).
- D-Fructose 6-phosphate <=> D-Mannose 6-phosphate. D-Mannose 6-phosphate <=> D-Fructose 6-phosphate (R00772, EC 5.3.1.8). Catalysed by mannose-6-phosphate isomerase: mpi (119893542).
- D-Mannose 6-phosphate <=> D-Mannose 1-phosphate (R01818, EC 5.4.2.8). Catalysed by phosphomannomutase: pmm1 (119884758), pmm2 (119899815).
- D-Mannose 1-phosphate <=> GDP-mannose. GTP + D-Mannose 1-phosphate <=> Diphosphate + GDP-mannose (R00885, EC 2.7.7.13). Catalysed by mannose-1-phosphate guanylyltransferase: gmppb (119882026), gmppaa (119903910).
- L-Galactose <=> L-Galactono-1,4-lactone. L-Galactose + NAD+ <=> L-Galactono-1,4-lactone + NADH + H+ (R07675, EC 1.1.1.122). Catalysed by D-threo-aldose 1-dehydrogenase: hsd17b14 (119894112).
- L-Methionine <=> S-Adenosyl-L-methionine. Orthophosphate + Diphosphate + S-Adenosyl-L-methionine <=> ATP + L-Methionine + H2O (R00177, EC 2.5.1.6). Catalysed by S-adenosylmethionine synthetase: mat2ab (119891393), mat2b (119895600), mat2aa (119914168), mat2al (119914621), mat1a (119917181), 119917802.
- L-Tryptophan <=> Tryptamine. L-Tryptophan <=> Tryptamine + CO2 (R00685, EC 4.1.1.105, 4.1.1.28). Catalysed by aromatic-L-amino-acid/L-tryptophan decarboxylase: ddc (119897905).
- Amylose <=> Starch (R02110, EC 2.4.1.18). Catalysed by 1,4-alpha-glucan branching enzyme: gbe1b (119883477).
- L-Aspartate <=> beta-Alanine. L-Aspartate <=> beta-Alanine + CO2 (R00489, EC 4.1.1.11, 4.1.1.15). Catalysed by glutamate decarboxylase: 119902432, gad3 (119902555), gad1a (119904090), gad2 (119912334); sulfinoalanine decarboxylase / aspartate 1-decarboxylase: 119898107, 119898108, csad (119905149).
- dTDP-glucose <=> dTDP-4-oxo-6-deoxy-D-glucose. dTDP-glucose <=> dTDP-4-oxo-6-deoxy-D-glucose + H2O (R06513, EC 4.2.1.46). Catalysed by dTDP-glucose 4,6-dehydratase: 119903392.
- Phenylpyruvate <=> L-Phenylalanine. L-Phenylalanine + 2-Oxoglutarate <=> Phenylpyruvate + L-Glutamate (R00694, EC 2.6.1.1, 2.6.1.5). Catalysed by tyrosine aminotransferase: tat (119893226); aspartate aminotransferase, cytoplasmic: got1l1 (119891996), 119898188, got1 (119917270); aspartate aminotransferase, mitochondrial: 119890997.
- 24-Methylenecholesterol <=> 24-epi-Campesterol. 24-Methylenecholesterol + NADPH + H+ <=> 24-epi-Campesterol + NADP+ (R11096, EC 1.3.1.-). Catalysed by Delta24-sterol reductase: dhcr24.
- trans,trans-Farnesyl diphosphate <=> ditrans,polycis-Polyprenyl diphosphate. trans,trans-Farnesyl diphosphate + n Isopentenyl diphosphate <=> ditrans,polycis-Polyprenyl diphosphate + n Diphosphate (R05556, EC 2.5.1.87). Catalysed by ditrans,polycis-polyprenyl diphosphate synthase: dhdds (119897246); dehydrodolichyl diphosphate syntase complex subunit NUS1: nus1 (119908841).
- trans,trans-Farnesyl diphosphate <=> all-trans-Decaprenyl diphosphate. trans,trans-Farnesyl diphosphate + 7 Isopentenyl diphosphate <=> all-trans-Decaprenyl diphosphate + 7 Diphosphate (R09249, EC 2.5.1.91). Catalysed by decaprenyl-diphosphate synthase subunit 1: pdss1 (119912293); decaprenyl-diphosphate synthase subunit 2: pdss2 (119909927).
- trans,trans-Farnesyl diphosphate <=> S-Farnesyl protein. trans,trans-Farnesyl diphosphate + Protein-cysteine <=> S-Farnesyl protein + Diphosphate (R09844, EC 2.5.1.58). Catalysed by protein farnesyltransferase subunit beta: fntb (119908497); protein farnesyltransferase/geranylgeranyltransferase type-1 subunit alpha: fnta (119889073).
- S-Farnesyl protein <=> Protein C-terminal S-farnesyl-L-cysteine. S-Farnesyl protein + H2O <=> Protein C-terminal S-farnesyl-L-cysteine + Peptide (R09845, EC 3.4.24.84). Catalysed by STE24 endopeptidase: zmpste24 (119910387); intramembrane prenyl-peptidase: 119896136, rce1a (119912263).
- Protein C-terminal S-farnesyl-L-cysteine <=> Protein C-terminal S-farnesyl-L-cysteine methyl ester. S-Adenosyl-L-methionine + Protein C-terminal S-farnesyl-L-cysteine <=> S-Adenosyl-L-homocysteine + Protein C-terminal S-farnesyl-L-cysteine methyl ester (R04496, EC 2.1.1.100). Catalysed by protein-S-isoprenylcysteine O-methyltransferase: icmt (119904980).
- Farnesylcysteine <=> 2-trans,6-trans-Farnesal. Farnesylcysteine + Oxygen + H2O <=> 2-trans,6-trans-Farnesal + L-Cysteine + Hydrogen peroxide (R09562, EC 1.8.3.5, 1.8.3.6). Catalysed by prenylcysteine oxidase / farnesylcysteine lyase: 119894904, pcyox1 (119918692).
- Lanosterol <=> 4,4-Dimethyl-5alpha-cholesta-8,14,24-trien-3beta-ol. Lanosterol + 6 Reduced ferredoxin + 6 H+ + 3 Oxygen <=> 4,4-Dimethyl-5alpha-cholesta-8,14,24-trien-3beta-ol + Formate + 6 Oxidized ferredoxin + 4 H2O (R12323, EC 1.14.15.36). Catalysed by sterol 14alpha-demethylase: cyp51a1.
- Zymosterol <=> 5alpha-Cholest-8-en-3beta-ol. Zymosterol + NADPH + H+ <=> 5alpha-Cholest-8-en-3beta-ol + NADP+ (R07498, EC 1.3.1.72). Catalysed by Delta24-sterol reductase: dhcr24.
- Acyl-carrier protein + Malonyl-CoA <=> Malonyl-[acyl-carrier protein]. Malonyl-CoA + Acyl-carrier protein <=> CoA + Malonyl-[acyl-carrier protein] (R01626, EC 2.3.1.39). Catalysed by [acyl-carrier-protein] S-malonyltransferase: mcat (119918370).
- Acetyl-CoA + Oxaloacetate <=> Citrate. ATP + Citrate + CoA <=> ADP + Orthophosphate + Acetyl-CoA + Oxaloacetate (R00352, EC 2.3.3.8). Catalysed by ATP citrate (pro-S)-lyase: aclya (119892455), aclyb (119915765).
- Acetyl-CoA <=> Malonyl-CoA. ATP + Acetyl-CoA + HCO3- <=> ADP + Orthophosphate + Malonyl-CoA (R00742, EC 6.4.1.2). Catalysed by acetyl-CoA carboxylase / biotin carboxylase 2: acacb (119892400); acetyl-CoA carboxylase / biotin carboxylase 1: acaca (119896220), 119896388.
- Acetaldehyde <=> Acetate. Acetaldehyde + NAD+ + H2O <=> Acetate + NADH + H+ (R00710, EC 1.2.1.3). Catalysed by aldehyde dehydrogenase (NAD+): aldh16a1 (119882602), 119883021, 119883022, aldh3a2b (119895948), 119896906; aldehyde dehydrogenase family 9 member A1: 119901224, aldh9a1b (119902372), 119915248; aldehyde dehydrogenase family 7 member A1: aldh7a1 (119900653).
- Acetate <=> Acetyl-CoA. ATP + Acetate + CoA <=> AMP + Diphosphate + Acetyl-CoA (R00235, EC 6.2.1.1). Catalysed by acetyl-CoA synthetase: 119881838, acss2l (119901812), acss2 (119905204), 119909571, acss1 (119911347), 119911385.
- Propanoyl-CoA + Acetyl-CoA <=> 2-Methylacetoacetyl-CoA. Propanoyl-CoA + Acetyl-CoA <=> CoA + 2-Methylacetoacetyl-CoA (R00927, EC 2.3.1.16). Catalysed by acetyl-CoA acyltransferase 2: acaa2; acetyl-CoA acyltransferase: hadhb; acetyl-CoA acyltransferase 1: acaa1.
- cis-beta-D-Glucosyl-2-hydroxycinnamate <=> cis-2-Hydroxycinnamate. cis-beta-D-Glucosyl-2-hydroxycinnamate + H2O <=> cis-2-Hydroxycinnamate + D-Glucose (R04998, EC 3.2.1.21). Catalysed by beta-glucosidase: gba3 (119913324).
- Acetaldehyde <=> Acetate. Acetaldehyde + NADP+ + H2O <=> Acetate + NADPH + H+ (R00711, EC 1.2.1.5). Catalysed by aldehyde dehydrogenase (NAD(P)+): aldh3b4 (119892309), aldh3b1 (119896428).
- Very-long-chain acyl-CoA + Malonyl-CoA <=> Very-long-chain 3-oxoacyl-CoA. Very-long-chain acyl-CoA + Malonyl-CoA <=> Very-long-chain 3-oxoacyl-CoA + CO2 + CoA (R10825, EC 2.3.1.199). Catalysed by elongation of very long chain fatty acids protein 6: elovl6 (119888557), elovl6l (119911390), 119915861; elongation of very long chain fatty acids protein 5: elovl5 (119917324); elongation of very long chain fatty acids protein 1: elovl1b (119900822), elovl1a (119902107); elongation of very long chain fatty acids protein 4: elovl4a (119897927), 119900839, elovl8a (119902999), 119909533, 119918674; elongation of very long chain fatty acids protein 7: elovl7a (119892291).
- Malonyl-CoA <=> Dodecanoyl-[acyl-carrier protein]. Malonyl-CoA + Acetyl-CoA <=> Dodecanoyl-[acyl-carrier protein] (R11671). Catalysed by [acyl-carrier-protein] S-malonyltransferase: mcat.
- 4-Hydroxybenzoate + all-trans-Nonaprenyl diphosphate <=> 3-Nonaprenyl-4-hydroxybenzoate. all-trans-Nonaprenyl diphosphate + 4-Hydroxybenzoate <=> Diphosphate + 3-Nonaprenyl-4-hydroxybenzoate (R07273, EC 2.5.1.39). Catalysed by 4-hydroxybenzoate polyprenyltransferase: coq2.
- (9Z,12Z,15Z)-Octadecatrienoic acid <=> Stearidonic acid. (9Z,12Z,15Z)-Octadecatrienoic acid + Reduced acceptor + Oxygen <=> Stearidonic acid + Acceptor + 2 H2O (R07861, EC 1.14.19.-). Catalysed by acyl-CoA 6-desaturase (Delta-6 desaturase): 119884848, fads2 (119893991), 119914409.
- L-Aspartate <=> Oxaloacetate. L-Aspartate + 2-Oxoglutarate <=> Oxaloacetate + L-Glutamate (R00355, EC 2.6.1.1). Catalysed by aspartate aminotransferase, cytoplasmic: got1l1, 119898188, got1; aspartate aminotransferase, mitochondrial: 119890997.
- Pyruvate <=> Phosphoenolpyruvate. ATP + Pyruvate <=> ADP + Phosphoenolpyruvate (R00200, EC 2.7.1.40). Catalysed by pyruvate kinase: pkma (119889801), pklr (119897542).
